One subsystem of GCF_001422545 (apachecolab/GEM-Generation-Pipeline), a genome-scale metabolic model of an organism or community that the file does not name: 7 reactions and 10 genes.
The model file names no subsystems; reactions are grouped by the subsystem or pathway that their identifiers have in BiGG, VMH, KEGG or MetaCyc, so a group may be only a fragment of its pathway.

1. Alanine racemase, EC 5.1.1.1
   L-Alanine <-> D-Alanine  (cytosol)
   Genes: WP_056849831.1 or WP_056849989.1

2. L-alanine transaminase, EC 2.6.1.2
   2-Oxoglutarate + L-Alanine <-> L-Glutamate + Pyruvate  (cytosol)
   Genes: WP_056850382.1

3. Aspartate transaminase, EC 2.6.1.1
   2-Oxoglutarate + L-Aspartate <-> L-Glutamate + Oxaloacetate  (cytosol)
   Genes: WP_056848890.1 or WP_056850382.1 or WP_056851071.1 or WP_200926327.1

4. L-asparaginase, EC 3.5.1.1, 3.5.1.38, 3.5.5.4
   L-Asparagine + H2O -> L-Aspartate + Ammonium  (periplasm)
   Genes: WP_056848501.1

5. Aspartate racemase, EC 5.1.1.13
   D-Aspartate <-> L-Aspartate  (cytosol)
   Genes: WP_056850926.1

6. Asparagine synthase (glutamine-hydrolysing), EC 6.3.5.4
   L-Aspartate + ATP + L-Glutamine + H2O -> AMP + L-Asparagine + L-Glutamate + H+ + Diphosphate  (cytosol)
   Genes: WP_056851876.1

7. L-asparaginase, EC 3.5.1.1, 3.5.1.38, 3.5.5.4
   L-Asparagine + H2O -> L-Aspartate + Ammonium  (cytosol)
   Genes: WP_056848501.1 or WP_082454896.1

Genes: WP_056849831.1, WP_056849989.1, WP_056850382.1, WP_056848501.1, WP_082454896.1, WP_056851876.1, WP_056850926.1, WP_056848890.1, WP_056851071.1, WP_200926327.1

Subsystem: Alanine and Aspartate Metabolism